One subsystem of 2025-01-08_Scott_draft-model-from-KBase_PHB_Michelle (C-CoMP-STC/GEM-mit1002), a genome-scale metabolic model of an organism or community that the file does not name: 57 reactions and 30 genes.
The model file names no subsystems; reactions are grouped by the subsystem or pathway that their identifiers have in BiGG, VMH, KEGG or MetaCyc, so a group may be only a fragment of its pathway.

1. guanosine-3',5'-bis(diphosphate) 3'-diphosphohydrolase, EC 3.1.7.2
   H2O + Guanosine 3',5'-bis(diphosphate) => PPi + GDP  (cytosol)
   Genes: 103_gene

2. dGTP:pyruvate 2-O-phosphotransferase, EC 2.7.1.40
   Pyruvate + dGTP <=> Phosphoenolpyruvate + H+ + dGDP  (cytosol)
   Genes: 2326_gene

3. dATP:pyruvate 2-O-phosphotransferase, EC 2.7.1.40
   Pyruvate + dATP <=> Phosphoenolpyruvate + H+ + dADP  (cytosol)
   Genes: 2326_gene

4. ATP:(d)GMP phosphotransferase, EC 2.7.4.8, 2.7.4.12
   ATP + H+ + dGMP <=> ADP + dGDP  (cytosol)
   Genes: 101_gene

5. Adenosine 5'-monophosphate phosphohydrolase, EC 3.1.3.5
   H2O + AMP => Phosphate + Adenosine  (cytosol)
   Genes: 684_gene and 686_gene and 685_gene

6. Adenosine aminohydrolase, EC 3.5.4.4
   H2O + H+ + Adenosine => NH3 + Inosine  (cytosol)
   Genes: 1516_gene

7. Inosine ribohydrolase, EC 3.2.2.1, 3.2.2.8, 3.2.2.2
   H2O + Inosine <=> D-Ribose + HYXN  (cytosol)
   Genes: 2886_gene

8. Xanthosine ribohydrolase, EC 3.2.2.1, 3.2.2.8
   H2O + Xanthosine <=> D-Ribose + XAN  (cytosol)
   Genes: 2886_gene

9. Guanosine ribohydrolase, EC 3.2.2.1, 3.2.2.8
   H2O + Guanosine <=> D-Ribose + Guanine  (cytosol)
   Genes: 2886_gene

10. GMP:diphosphate 5-phospho-alpha-D-ribosyltransferase, EC 2.4.2.7, 2.4.2.8, 2.4.2.22
   PRPP + Guanine => PPi + H+ + GMP  (cytosol)
   Genes: 1584_gene

11. Guanosine 5'-monophosphate phosphohydrolase, EC 3.1.3.5
   H2O + GMP => Phosphate + Guanosine  (cytosol)
   Genes: 684_gene and 686_gene and 685_gene

12. guanosine:phosphate alpha-D-ribosyltransferase, EC 2.4.2.1, 2.4.2.15
   Phosphate + Guanosine => Guanine + Ribose 1-phosphate  (cytosol)

13. Guanine aminohydrolase, EC 3.5.4.3
   H2O + H+ + Guanine => NH3 + XAN  (cytosol)

14. xanthine:NAD+ oxidoreductase, EC 1.1.1.204, 1.17.1.4
   H2O + NAD + XAN => NADH + H+ + Urate  (cytosol)
   Genes: 2831_gene

15. urate,NADH:oxygen oxidoreductase (5-hydroxyisourate forming), EC 1.14.13.113
   NADH + O2 + H+ + Urate => H2O + NAD + 5-Hydroxyisourate  (cytosol)

16. 5-Hydroxyisourate amidohydrolase, EC 3.5.2.17
   H2O + 5-Hydroxyisourate => H+ + 5-Hydroxy-2-oxo-4-ureido-2,5-dihydro-1H-imidazole-5-carboxylate  (cytosol)

17. rxn04457
   5-Hydroxy-2-oxo-4-ureido-2,5-dihydro-1H-imidazole-5-carboxylate => CO2 + (R)-Allantoin  (cytosol)

18. 5-hydroxy-2-oxo-4-ureido-2,5-dihydro-1H-imidazole-5-carboxylate carboxy-lyase [(S)-allantoin-forming], EC 4.1.1.97
   H+ + 5-Hydroxy-2-oxo-4-ureido-2,5-dihydro-1H-imidazole-5-carboxylate => CO2 + (S)-(+)-allantoin  (cytosol)

19. (S)(+)-Allantoin amidohydrolase, EC 3.5.2.5
   H2O + (S)-(+)-allantoin => H+ + Allantoate  (cytosol)

20. allantoate amidinohydrolase (decarboxylating), EC 3.5.3.9
   H2O + 2 H+ + Allantoate => CO2 + NH3 + Ureidoglycine  (cytosol)

21. Urate:oxygen oxidoreductase, EC 1.7.3.3
   H2O + O2 + Urate => H2O2 + 5-Hydroxyisourate  (cytosol)

22. ATP:GMP phosphotransferase, EC 2.7.4.8
   ATP + H+ + GMP <=> ADP + GDP  (cytosol)
   Genes: 101_gene

23. IMP:diphosphate phospho-D-ribosyltransferase, EC 2.4.2.8
   PRPP + HYXN => PPi + H+ + IMP  (cytosol)
   Genes: 1584_gene

24. IMP:L-aspartate ligase (GDP-forming), EC 6.3.4.4
   GTP + L-Aspartate + IMP => Phosphate + GDP + 2 H+ + Adenylosuccinate  (cytosol)
   Genes: 516_gene

25. Inosine 5'-monophosphate phosphohydrolase, EC 3.1.3.99, 3.1.3.5
   H2O + IMP => Phosphate + Inosine  (cytosol)
   Genes: 684_gene and 686_gene and 685_gene

26. inosine:phosphate alpha-D-ribosyltransferase, EC 2.4.2.1, 2.4.2.15
   Phosphate + Inosine => HYXN + Ribose 1-phosphate  (cytosol)

27. IMP 1,2-hydrolase (decyclizing), EC 2.1.2.3, 3.5.4.10
   H2O + IMP <=> FAICAR  (cytosol)
   Genes: 3838_gene

28. 10-Formyltetrahydrofolate:5'-phosphoribosyl-5-amino-4-imidazolecarboxamide formyltransferase, EC 2.1.2.3
   10-Formyltetrahydrofolate + AICAR <=> Tetrahydrofolate + FAICAR  (cytosol)
   Genes: 3838_gene

29. 10-Formyltetrahydrofolate:5'-phosphoribosylglycinamide formyltransferase, EC 2.1.2.2
   10-Formyltetrahydrofolate + GAR <=> H+ + Tetrahydrofolate + N-Formyl-GAR  (cytosol)
   Genes: 2135_gene

30. 5'-Phosphoribosylformylglycinamide:L-glutamine amido-ligase (ADP-forming), EC 6.3.5.3
   H2O + ATP + L-Glutamine + N-Formyl-GAR => ADP + Phosphate + L-Glutamate + H+ + 5'-Phosphoribosylformylglycinamidine  (cytosol)
   Genes: 1000_gene

31. 5-phosphoribosylamine:diphosphate phospho-alpha-D-ribosyltransferase (glutamate-amidating), EC 2.4.2.14
   PPi + L-Glutamate + H+ + 5-Phosphoribosylamine => H2O + L-Glutamine + PRPP  (cytosol)

32. 2-(Formamido)-N1-(5-phosphoribosyl)acetamidine cyclo-ligase (ADP-forming), EC 6.3.3.1
   ATP + 5'-Phosphoribosylformylglycinamidine => ADP + Phosphate + H+ + AIR  (cytosol)
   Genes: 2134_gene

33. 5-amino-1-(5-phospho-D-ribosyl)imidazole:carbon-dioxide ligase (ADP-forming), EC 6.3.4.18
   ATP + H2CO3 + AIR => ADP + Phosphate + H+ + 5-phosphoribosyl-5-carboxyaminoimidazole  (cytosol)
   Genes: 506_gene

34. 5-carboxyamino-1-(5-phospho-D-ribosyl)imidazole carboxymutase, EC 5.4.99.18
   5-phosphoribosyl-5-carboxyaminoimidazole <=> 5'-Phosphoribosyl-4-carboxy-5-aminoimidazole  (cytosol)
   Genes: 505_gene

35. IMP:NAD+ oxidoreductase, EC 1.1.1.205
   H2O + NAD + IMP => NADH + H+ + XMP  (cytosol)

36. Xanthosine 5'-phosphate phosphohydrolase, EC 3.1.3.5
   H2O + XMP => Phosphate + Xanthosine  (cytosol)
   Genes: 684_gene and 686_gene and 685_gene

37. Adenosine:phosphate alpha-D-ribosyltransferase, EC 2.4.2.1
   Phosphate + Adenosine => Adenine + Ribose 1-phosphate  (cytosol)

38. Adenine aminohydrolase, EC 3.5.4.2
   H2O + H+ + Adenine => NH3 + HYXN  (cytosol)

39. dGTP triphosphohydrolase, EC 3.1.5.1
   H2O + dGTP <=> Deoxyguanosine + Triphosphate  (cytosol)
   Genes: 2224_gene

40. GDP phosphohydrolase, EC 3.6.1.42, 3.6.1.5, 3.6.1.6
   H2O + GDP => Phosphate + 2 H+ + GMP  (cytosol)
   Genes: 476_gene

41. ADPribose ribophosphohydrolase, EC 3.6.1.13, 3.6.1.21, 3.6.1.-, 3.6.1.53
   H2O + ADPribose => AMP + 2 H+ + ribose-5-phosphate  (cytosol)
   Genes: 651_gene and 1417_gene

42. 5-Phospho-D-ribosylamine:glycine ligase (ADP-forming), EC 6.3.4.13
   ATP + Glycine + 5-Phosphoribosylamine => ADP + Phosphate + H+ + GAR  (cytosol)
   Genes: 3840_gene

43. 2'-Deoxyadenosine 5'-diphosphate:oxidized-thioredoxin 2'-oxidoreductase, EC 1.17.4.1
   ADP + trdrd => H2O + dADP + trdox  (cytosol)
   Genes: 2111_gene or 2110_gene

44. GTP:pyruvate 2-O-phosphotransferase, EC 2.7.1.40
   Pyruvate + GTP => GDP + Phosphoenolpyruvate + H+  (cytosol)
   Genes: 2326_gene

45. ATP:GTP 3'-diphosphotransferase, EC 2.7.6.5
   ATP + GTP => AMP + 2 H+ + Guanosine 5'-triphosphate,3'-diphosphate  (cytosol)
   Genes: 774_gene or 103_gene

46. ATP diphosphate-lyase (cyclizing; 3',5'-cyclic-AMP-forming), EC 4.6.1.1
   ATP => PPi + H+ + cAMP  (cytosol)
   Genes: 2823_gene

47. Adenosine 3',5'-phosphate 5'-nucleotidohydrolase, EC 3.1.4.53, 3.1.4.17
   H2O + cAMP <=> AMP + H+  (cytosol)
   Genes: 653_gene

48. 2'-Deoxyguanosine 5'-triphosphate diphosphohydrolase, EC 3.6.1.-, 3.6.1.19
   H2O + dGTP => PPi + 2 H+ + dGMP  (cytosol)
   Genes: 775_gene

49. 2'-Deoxyguanosine 5'-monophosphate phosphohydrolase, EC 3.1.3.5
   H2O + dGMP => Phosphate + Deoxyguanosine  (cytosol)
   Genes: 684_gene and 686_gene and 685_gene

50. 2'-Deoxyadenosine 5'-monophosphate phosphohydrolase, EC 3.1.3.5
   H2O + dAMP => Phosphate + Deoxyadenosine  (cytosol)
   Genes: 684_gene and 686_gene and 685_gene

51. Deoxyadenosine aminohydrolase, EC 3.5.4.4
   H2O + H+ + Deoxyadenosine => NH3 + Deoxyinosine  (cytosol)
   Genes: 1516_gene

52. GTP diphosphohydrolase (diphosphate-forming), EC 3.6.1.19, 3.6.1.8
   H2O + GTP => PPi + 2 H+ + GMP  (cytosol)
   Genes: 775_gene

53. 2'-Deoxyguanosine 5'-diphosphate:oxidized-thioredoxin 2'-oxidoreductase, EC 1.17.4.1
   GDP + trdrd => H2O + dGDP + trdox  (cytosol)
   Genes: (500_gene and 1266_gene) or (2111_gene and 2110_gene)

54. ATP diphosphohydrolase (diphosphate-forming), EC 3.6.1.8
   H2O + ATP => PPi + AMP + 2 H+  (cytosol)
   Genes: 775_gene

55. ATP hydrolysis, EC 3.6.3.11, 3.6.3.10, 3.6.3.34, 3.6.3.35, 3.6.3.53, 3.6.3.22, 3.6.4.11, 3.6.1.3, 3.6.4.1, 3.6.3.37, 3.6.3.9, 3.6.4.12, 3.6.3.50, 3.6.4.2, 3.6.3.14, 3.6.3.33, 3.6.3.44, 3.6.3.55, 3.6.3.7, 3.6.3.23, 3.6.4.7, 3.6.1.5, 3.6.3.29, 3.6.3.4, 3.6.3.38, 3.6.3.27, 3.6.3.6, 3.6.4.5, 3.6.3.43, 3.6.3.32, 3.6.4.10, 3.6.3.17, 3.6.4.8, 3.6.4.13, 3.6.3.25, 3.6.3.36, 3.6.3.54, 3.6.4.6, 3.6.3.12, 3.6.1.15, 3.6.3.39, 3.6.3.41, 3.6.4.3, 3.6.3.2, 3.6.3.24, 3.6.3.8, 3.6.4.9, 3.6.3.30, 3.6.3.16, 3.6.3.49, 3.6.3.26, 3.6.3.42, 3.6.3.5, 3.6.3.15, 3.6.1.8, 3.6.3.19, 3.6.3.18, 3.6.3.31, 3.6.3.20, 3.6.3.40, 3.6.3.21, 3.6.3.48, 3.6.3.51, 3.6.3.46, 3.6.3.52, 3.6.3.28, 3.6.3.3, 3.6.3.1, 3.6.3.47, 3.6.4.4
   ATP + H2O => ADP + Phosphate + H+  (cytosol)

56. (S)-ureidoglycolate amidohydrolase (decarboxylating), EC 3.5.1.116, 3.5.3.19
   H2O + 2 H+ + Ureidoglycolate => CO2 + 2 NH3 + Glyoxalate  (cytosol)

57. adenosine 3'-phosphate phosphohydrolase, EC 3.1.3.6
   H2O + 3'-AMP => Phosphate + Adenosine  (cytosol)

Genes: 1584_gene, 653_gene, 103_gene, 684_gene, 686_gene, 685_gene, 2326_gene, 2831_gene, 2886_gene, 516_gene, 2224_gene, 101_gene, 476_gene, 3838_gene, 505_gene, 651_gene, 1417_gene, 3840_gene, 2111_gene, 2110_gene, 774_gene, 2823_gene, 2134_gene, 775_gene, 1000_gene, 500_gene, 1266_gene, 506_gene, 2135_gene, 1516_gene

Subsystem: Purine metabolism